Fatty acid oxidation in Bacillus altitudinis 41KF2b
Subsystem of AGORA 1.03 Bacillus altitudinis 41KF2b, a genome-scale metabolic model of Bacillus altitudinis 41KF2b. It holds 8 reactions and 7 genes.

1. acetyl-CoA C-acyltransferase (butanoyl-CoA) (r), EC 2.3.1.16, 2.3.1.9
   Acetyl-CoA + Butanoyl-CoA <=> 3-Oxohexanoyl-CoA + CoA  (cytosol)
   Genes: g.239788.CDS.1937 or (g.239788.CDS.1207 or g.239788.CDS.1205) or (g.239788.CDS.1207 or g.239788.CDS.1205)

2. acetyl-CoA C-acyltransferase (hexanoyl-CoA) (r), EC 2.3.1.9
   Acetyl-CoA + Hexanoyl-CoA (n-C6:0CoA) <=> 3-Oxooctanoyl-CoA + CoA  (cytosol)
   Genes: g.239788.CDS.1937 or (g.239788.CDS.1205 or g.239788.CDS.1207)

3. acetyl-CoA C-acyltransferase (octanoyl-CoA) (r), EC 2.3.1.16, 2.3.1.9
   Acetyl-CoA + Octanoyl-CoA (n-C8:0CoA) <=> 3-Oxodecanoyl-CoA + CoA  (cytosol)
   Genes: g.239788.CDS.1937 or (g.239788.CDS.1205 or g.239788.CDS.1207)

4. acetyl-CoA C-acyltransferase (decanoyl-CoA) (r), EC 2.3.1.9
   Acetyl-CoA + Decanoyl-CoA (n-C10:0CoA) <=> 3-Oxododecanoyl-CoA + CoA  (cytosol)
   Genes: g.239788.CDS.1937 or (g.239788.CDS.1205 or g.239788.CDS.1207)

5. acetyl-CoA C-acyltransferase (dodecanoyl-CoA) (r), EC 2.3.1.16, 2.3.1.9
   Acetyl-CoA + Dodecanoyl-CoA (n-C12:0CoA) <=> 3-Oxotetradecanoyl-CoA + CoA  (cytosol)
   Genes: g.239788.CDS.1937 or (g.239788.CDS.1207 or g.239788.CDS.1205)

6. acetyl-CoA C-acyltransferase (tetradecanoyl-CoA) (r), EC 2.3.1.155, 2.3.1.16, 2.3.1.9
   Acetyl-CoA + Tetradecanoyl-CoA (n-C14:0CoA) <=> 3-oxopalmitoyl-CoA(4-) + CoA  (cytosol)
   Genes: g.239788.CDS.1937 or (g.239788.CDS.1205 or g.239788.CDS.1207)

7. Acetyl Coenzyme A Acp Transacylase, EC 2.3.1.-, 2.3.1.179, 2.3.1.180
   acyl carrier protein + Acetyl-CoA <=> Acetyl-ACP + CoA  (cytosol)
   Genes: g.239788.CDS.376 and (g.239788.CDS.2944 or g.239788.CDS.661)

8. Malonyl Coenzyme A-Acp Transacylase, EC 2.3.1.-, 2.3.1.0, 2.3.1.39
   acyl carrier protein + Malonyl-CoA <=> CoA + Malonyl-[acyl-carrier protein]  (cytosol)
   Genes: g.239788.CDS.554